model_Tgondii_sampler (BioSystemsUM/merlinv4_paper): Alanine, aspartate and glutamate metabolism
Organism: Toxoplasma gondii ME49
18 reactions and 21 genes.

- H2O + 2-Oxosuccinamate <=> Ammonia + Oxaloacetate in the inside. 2-Oxosuccinamate + H2O <=> Oxaloacetate + Ammonia (EC 3.5.1.3), encoded by TGME49_265860.
- L-Aspartate + 2-Oxoglutarate <=> L-Glutamate + Oxaloacetate in the inside. L-Aspartate + 2-Oxoglutarate <=> Oxaloacetate + L-Glutamate (EC 2.6.1.1), encoded by TGME49_314295 or TGME49_248600.
- L-Glutamate + H2O + NAD+ <=> H+ + Ammonia + NADH + 2-Oxoglutarate in the inside. L-Glutamate + NAD+ + H2O <=> 2-Oxoglutarate + Ammonia + NADH + H+ (EC 1.4.1.2, 1.4.1.3, 1.4.1.14), encoded by TGME49_249390.
- L-Glutamate + H2O + NADP+ <=> H+ + Ammonia + NADPH + 2-Oxoglutarate in the inside. L-Glutamate + NADP+ + H2O <=> 2-Oxoglutarate + Ammonia + NADPH + H+ (EC 1.4.1.4, 1.4.1.3, 1.4.1.13), encoded by TGME49_293180.
- L-Alanine + 2-Oxoglutarate <=> L-Glutamate + Pyruvate in the inside. L-Alanine + 2-Oxoglutarate <=> Pyruvate + L-Glutamate (EC 2.6.1.2), encoded by TGME49_264030.
- H2O + NAD+ + L-Alanine <=> H+ + Ammonia + NADH + Pyruvate in the inside. L-Alanine + NAD+ + H2O <=> Pyruvate + Ammonia + NADH + H+ (EC 1.4.1.1), encoded by TGME49_315260 or TGME49_203500.
- Glyoxylate + L-Alanine <=> Glycine + Pyruvate in the inside. L-Alanine + Glyoxylate <=> Pyruvate + Glycine (EC 2.6.1.44), encoded by TGME49_264030 or TGME49_239530.
- L-Aspartate + H2O + ATP + L-Glutamine <=> Diphosphate + L-Asparagine + L-Glutamate + AMP in the inside. ATP + L-Aspartate + L-Glutamine + H2O <=> AMP + Diphosphate + L-Asparagine + L-Glutamate (EC 6.3.5.4), encoded by TGME49_253430.
- H2O + L-Glutamine <=> L-Glutamate + Ammonia in the inside. L-Glutamine + H2O <=> L-Glutamate + Ammonia (EC 4.3.3.6, 6.3.5.13, 1.4.1.14, 1.4.1.13, 3.5.1.2, 4.3.2.10, 6.3.4.2, 1.4.7.1, 3.5.1.38, 6.3.5.2, 6.3.5.5, 6.3.5.4), encoded by TGME49_281490 or TGME49_253430 or TGME49_299210 or TGME49_281490 or TGME49_230450 or TGME49_237140.
- D-Fructose 6-phosphate + L-Glutamine <=> L-Glutamate + D-Glucosamine 6-phosphate in the inside. L-Glutamine + D-Fructose 6-phosphate <=> L-Glutamate + D-Glucosamine 6-phosphate (EC 2.6.1.16), encoded by TGME49_231350.
- L-Glutamate + Ammonia + ATP <=> ADP + Orthophosphate + L-Glutamine in the inside. ATP + L-Glutamate + Ammonia <=> ADP + Orthophosphate + L-Glutamine (EC 6.3.1.2), encoded by TGME49_273490.
- L-Aspartate + Ammonia + ATP <=> Diphosphate + L-Asparagine + AMP in the inside. ATP + L-Aspartate + Ammonia <=> AMP + Diphosphate + L-Asparagine (EC 6.3.1.1, 6.3.5.4), encoded by TGME49_253430.
- L-Asparagine + H2O <=> L-Aspartate + Ammonia in the inside. L-Asparagine + H2O <=> L-Aspartate + Ammonia (EC 3.5.5.4, 3.5.1.1, 3.5.1.38), encoded by TGME49_288740.
- L-Aspartate + Carbamoyl phosphate <=> N-Carbamoyl-L-aspartate + Orthophosphate in the inside. Carbamoyl phosphate + L-Aspartate <=> Orthophosphate + N-Carbamoyl-L-aspartate (EC 2.1.3.2), encoded by TGME49_215260.
- L-Aspartate + H2O + Oxygen <=> Ammonia + Oxaloacetate + Hydrogen peroxide in the inside. L-Aspartate + H2O + Oxygen <=> Oxaloacetate + Ammonia + Hydrogen peroxide (EC 1.4.3.2, 1.4.3.16), encoded by TGME49_294898.
- L-Aspartate + GTP + IMP <=> N6-(1,2-Dicarboxyethyl)-AMP + GDP + Orthophosphate in the inside. GTP + IMP + L-Aspartate <=> GDP + Orthophosphate + N6-(1,2-Dicarboxyethyl)-AMP (EC 6.3.4.4), encoded by TGME49_279450.
- N6-(1,2-Dicarboxyethyl)-AMP <=> AMP + Fumarate in the inside. N6-(1,2-Dicarboxyethyl)-AMP <=> Fumarate + AMP (EC 4.3.2.2), encoded by TGME49_263190.
- H2O + 2-Oxoglutaramate <=> Ammonia + 2-Oxoglutarate in the inside. 2-Oxoglutaramate + H2O <=> 2-Oxoglutarate + Ammonia (EC 3.5.1.3, 3.5.1.111), encoded by TGME49_265860.